ecoli_WT_Glc (lasillje/MSC-Thermo): Exchange and demand reactions
Organism: an organism or community that the file does not name
11 reactions.

Boundary reactions, extracellular space, leaves the system: Acetate; co2tot; H2O; Biomass: total; Orotate C5H3N2O4.

Boundary reactions, extracellular space, enters the system: glc-D; Ammonia; O2; Phosphate; Sulfate.

Boundary reactions, extracellular space, both ways: H+.